Pathway: Degradation of aromatic compounds - Cutibacterium acnes C1
KEGG pathway pacc01220
Organism: Cutibacterium acnes C1 (Prokaryotes > Bacteria > Actinomycetota > Cutibacterium)
The steps and any description are KEGG's general ones. This genome's genes are matched to them by orthology.
Class: Pathway map

Microorganisms are known to be capable of degrading diverse chemical substances including man-made chemicals in the environment that are mostly aromatic compounds. This diagram illustrates combination patterns of reaction modules for biodegradation of aromatic compounds, consisting of three main types of ring dihydroxylation modules, followed by meta- or ortho-cleavage modules, together with an optional preprocessing module for converting methyl group to carboxyl group on the aromatic ring.

Reactions
trans-Cinnamate => cis-3-(3-Carboxyethenyl)-3,5-cyclohexadiene-1,2-diol. trans-Cinnamate + Oxygen + NADH + H+ <=> cis-3-(3-Carboxyethenyl)-3,5-cyclohexadiene-1,2-diol + NAD+ (R06783, EC 1.14.12.19). Catalysed by 3-phenylpropionate/trans-cinnamate dioxygenase ferredoxin component: PAC1_08130.
Phenylpropanoate => cis-3-(Carboxy-ethyl)-3,5-cyclo-hexadiene-1,2-diol. Phenylpropanoate + Oxygen + NADH + H+ <=> cis-3-(Carboxy-ethyl)-3,5-cyclo-hexadiene-1,2-diol + NAD+ (R06782, EC 1.14.12.19). Catalysed by 3-phenylpropionate/trans-cinnamate dioxygenase ferredoxin component: PAC1_08130.
1-Hydroxymethylnaphthalene => 1-Naphthaldehyde. 1-Hydroxymethylnaphthalene + NAD+ <=> 1-Naphthaldehyde + NADH + H+ (R06917, EC 1.1.1.1). Catalysed by alcohol dehydrogenase, propanol-preferring: PAC1_02795.
(2-Naphthyl)methanol => 2-Naphthaldehyde. (2-Naphthyl)methanol + NAD+ <=> 2-Naphthaldehyde + NADH + H+ (R06927, EC 1.1.1.1). Catalysed by alcohol dehydrogenase, propanol-preferring: PAC1_02795.
